Pyruvate metabolism in Lactococcus lactis subsp. cremoris (strain SK11)
Subsystem of Path2Models BMID000000141638, a genome-scale metabolic model of Lactococcus lactis subsp. cremoris (strain SK11). It holds 25 reactions and 29 genes.
The model assigns no subsystems; reactions are grouped by the KEGG pathway of their KEGG reaction, so a group may be only a fragment of its pathway. Arrows are two-way because the pipeline did not curate directions.

1. Acetyl-CoA:acetyl-CoA C-acetyltransferase (MNXR341_i), EC 2.3.1.16, 2.3.1.9
   CoA + acetoacetyl-CoA(4-) <-> 2 acetyl-CoA(4-)  (intracellular)
   Genes: LACR_1665 or LACR_1956

2. acetyl-CoA:enzyme N6-(dihydrolipoyl)lysine S-acetyltransferase (MNXR15075_i), EC 2.3.1.12
   dihydrolipoylprotein + acetyl-CoA(4-) <-> CoA + [Dihydrolipoyllysine-residue acetyltransferase] S-acetyldihydrolipoyllysine  (intracellular)
   Genes: LACR_0049 or LACR_0048 or LACR_0050 or LACR_0051

3. R03270 (MNXR59470_i), EC 1.2.4.1
   H(+) + [Dihydrolipoyllysine-residue acetyltransferase] S-acetyldihydrolipoyllysine + Thiamine diphosphate <-> 2-Hydroxyethyl-ThPP + Enzyme N6-(lipoyl)lysine  (intracellular)
   Genes: LACR_0050 or LACR_0051 or LACR_0048 or LACR_0049

4. pyruvate:thiamin diphosphate acetaldehydetransferase (decarboxylating) (MNXR59103_i), EC 1.2.4.1, 2.2.1.6, 4.1.1.1
   H(+) + H(+) + pyruvate + Thiamine diphosphate <-> CO(2) + 2-Hydroxyethyl-ThPP  (intracellular)
   Genes: LACR_0050 or LACR_0051 or LACR_1310 or LACR_1311 or LACR_1349 or LACR_0048 or LACR_0049

5. pyruvate:ferredoxin 2-oxidoreductase (CoA-acetylating) (MNXR56605_i), EC 1.2.7.-, 1.2.7.1
   H(+) + CO(2) + reduced ferredoxin + acetyl-CoA(4-) <-> CoA + oxidized ferredoxin + pyruvate  (intracellular)
   Genes: LACR_0048 or LACR_0049 or LACR_0050 or LACR_0051 or LACR_0691 or LACR_0475

6. (S)-Lactate:NAD+ oxidoreductase (MNXR3215_i), EC 1.1.1.27
   H(+) + NADH(2-) + pyruvate <-> (S)-lactate + NAD(+)  (intracellular)
   Genes: LACR_0421 or LACR_1239 or LACR_1455

7. (S)-Lactate:ferricytochrome-c 2-oxidoreductase (MNXR3190_i), EC 1.1.2.3
   2 H(+) + pyruvate + 2 ferrocytochrome c <-> (S)-lactate + 2 ferricytochrome c  (intracellular)
   Genes: LACR_0421 or LACR_1239 or LACR_1455

8. (S)-Lactate:oxaloacetate oxidoreductase (MNXR6946_i), EC 1.1.99.7
   pyruvate + (S)-malate <-> (S)-lactate + oxaloacetate  (intracellular)
   Genes: LACR_0421 or LACR_1239 or LACR_1455

9. Pyruvate:carbon-dioxide ligase (ADP-forming) (MNXR4112_i), EC 6.4.1.1
   pyruvate + ATP + bicarbonate <-> H(+) + oxaloacetate + ADP + phosphate  (intracellular)
   Genes: LACR_0696

10. oxaloacetate carboxy-lyase (pyruvate-forming) (MNXR3932_i), EC 1.1.1.38, 1.1.1.40, 4.1.1.-, 4.1.1.3
   H(+) + oxaloacetate <-> CO(2) + pyruvate  (intracellular)
   Genes: LACR_0696

11. ATP:pyruvate 2-O-phosphotransferase (MNXR4545_i), EC 2.7.1.40
   pyruvate + ATP <-> H(+) + ADP + phosphoenolpyruvate  (intracellular)
   Genes: LACR_1456

12. NTP:pyruvate O2-phosphotransferase (MNXR15015_i), EC 2.7.1.40
   pyruvate + ribonucleoside triphosphate <-> ribonucleoside diphosphate + phosphoenolpyruvate  (intracellular)
   Genes: LACR_1456

13. ATP:pyruvate,water phosphotransferase (MNXR4414_i), EC 2.7.9.2
   H2O + pyruvate + ATP <-> 2 H(+) + AMP + phosphoenolpyruvate + phosphate  (intracellular)
   Genes: LACR_1456

14. (R)-Lactate:NAD+ oxidoreductase (MNXR3212_i), EC 1.1.1.28
   H(+) + NADH(2-) + pyruvate <-> (R)-lactate + NAD(+)  (intracellular)
   Genes: LACR_C33

15. enzyme N6-(dihydrolipoyl)lysine:NAD+ oxidoreductase (MNXR60456_i), EC 1.8.1.4
   H(+) + NADH(2-) + Enzyme N6-(lipoyl)lysine <-> dihydrolipoylprotein + NAD(+)  (intracellular)
   Genes: LACR_0048 or LACR_0049 or LACR_0050 or LACR_0051

16. acetaldehyde:NAD+ oxidoreductase (CoA-acetylating) (MNXR353_i), EC 1.2.1.10
   H(+) + NADH(2-) + acetyl-CoA(4-) <-> CoA + acetaldehyde + NAD(+)  (intracellular)
   Genes: LACR_2457

17. Acetyl-CoA:formate C-acetyltransferase (MNXR4175_i), EC 1.97.1.4, 2.3.1.54
   CoA + pyruvate <-> acetyl-CoA(4-) + formate  (intracellular)
   Genes: LACR_0691 or LACR_0048 or LACR_0049 or LACR_0050 or LACR_0051

18. acetyl-CoA:3-methyl-2-oxobutanoate C-acetyltransferase (thioester-hydrolysing, carboxymethyl-forming) (MNXR3135_i), EC 2.3.3.13, 4.1.3.12
   H2O + acetyl-CoA(4-) + 3-methyl-2-oxobutanoate <-> H(+) + CoA + (2S)-2-isopropylmalate(2-)  (intracellular)
   Genes: LACR_1323

19. acetyl-CoA:phosphate acetyltransferase (MNXR4502_i), EC 2.3.1.8
   CoA + acetyl phosphate(2-) <-> acetyl-CoA(4-) + phosphate  (intracellular)
   Genes: LACR_1824

20. Acetyl-CoA:carbon-dioxide ligase (ADP-forming) (MNXR358_i), EC 6.4.1.2
   H(+) + malonyl-CoA(5-) + ADP + phosphate <-> acetyl-CoA(4-) + ATP + bicarbonate  (intracellular)
   Genes: LACR_0826 or LACR_0828 or LACR_0829 or LACR_0830

21. ATP:acetate phosphotransferase (MNXR390_i), EC 2.7.2.1, 2.7.2.15
   acetyl phosphate(2-) + ADP <-> acetate + ATP  (intracellular)
   Genes: LACR_2294 or LACR_2295

22. Acetyl phosphate phosphohydrolase (MNXR461_i), EC 3.6.1.7
   H2O + acetyl phosphate(2-) <-> H(+) + acetate + phosphate  (intracellular)
   Genes: LACR_0622

23. diphosphate:acetate phosphotransferase (MNXR8294_i), EC 2.7.2.12
   acetyl phosphate(2-) + phosphate <-> diphosphate(3-) + acetate  (intracellular)
   Genes: LACR_2294 or LACR_2295

24. (R)-S-Lactoylglutathione methylglyoxal-lyase (isomerizing) (MNXR3231_i), EC 4.4.1.5
   methylglyoxal + glutathione <-> (R)-S-lactoylglutathionate(1-)  (intracellular)
   Genes: LACR_0178

25. Succinate:ubiquinone oxidoreductase (MNXR35686_i), EC 1.3.5.1
   succinate(2-) + Ubiquinone <-> Ubiquinol + fumarate(2-)  (intracellular)
   Genes: LACR_1226